Oxidative phosphorylation - Pseudomonas sp. 31-12
KEGG pathway pssz00190
Organism: Pseudomonas sp. 31-12 (Prokaryotes > Bacteria > other Gammaproteobacteria > Pseudomonas)
The steps and any description are KEGG's general ones. This genome's genes are matched to them by orthology.
Only part of this genome's gene assignments is listed here.
Class: Metabolism > Energy metabolism

## Reactions
Succinate + Quinone => Fumarate + Hydroquinone. Quinone + Succinate <=> Hydroquinone + Fumarate (R02164, EC 1.3.5.1). Catalysed by succinate dehydrogenase iron-sulfur subunit: sdhB (DJ564_09560).

## Other genes on the map
ccoO (DJ564_10690): cytochrome c oxidase cbb3-type subunit II [K00405]
ccoO (DJ564_10710): cytochrome c oxidase cbb3-type subunit II [K00405]
ccoP (DJ564_10680): cytochrome c oxidase cbb3-type subunit III [K00406]
ccoP (DJ564_10700): cytochrome c oxidase cbb3-type subunit III [K00406]
ppk1 (DJ564_31395): polyphosphate kinase [K00937; EC 2.7.4.1]
atpA (DJ564_00970): F-type H+/Na+-transporting ATPase subunit alpha [K02111; EC 7.1.2.2, 7.2.2.1]
atpD (DJ564_00960): F-type H+/Na+-transporting ATPase subunit beta [K02112; EC 7.1.2.2, 7.2.2.1]
ctaD (DJ564_01445): cytochrome c oxidase subunit I [K02274; EC 7.1.1.9]
coxB (DJ564_01450): cytochrome c oxidase subunit II [K02275; EC 7.1.1.9]
cyoB (DJ564_27020): cytochrome o ubiquinol oxidase subunit I [K02298; EC 7.1.1.3]
ppk2 (DJ564_19900): polyphosphate kinase [K22468; EC 2.7.4.34]

## Modules complete in this genome
Cytochrome c oxidase, cbb3-type (M00156)
Succinate dehydrogenase, prokaryotes (M00149)
Cytochrome c oxidase, prokaryotes (M00155)
F-type ATPase, prokaryotes and chloroplasts (M00157)
